AGORA2 Raoultella ornithinolytica B6: Tetrahydrobiopterin metabolism
Organism: Raoultella ornithinolytica B6
3 reactions and 2 genes.

- 6,7-dihydrobiopterin + H+ + NADH → NAD+ + 5,6,7,8-tetrahydrobiopterin in the cytosol. 6, 7-Dihydropteridine Reductase (EC 1.5.1.34), encoded by BN1645_RS13615.
- GTP + H2O → 7,8-dihydroneopterin 3-triphosphate(4-) + Formate + H+ in the cytosol. GTP Cyclohydrolase I (EC 3.5.4.16), encoded by BN1645_RS01695.
- 6,7-dihydrobiopterin + H+ + NADPH → NADP+ + 5,6,7,8-tetrahydrobiopterin in the cytosol. NADPH:6, 7-Dihydropteridine Oxidoreductase Ec:1.5.1.34, encoded by BN1645_RS13615.